One subsystem of recon3d_qflux (kemplab/FBA-pipeline), a genome-scale metabolic model of Homo sapiens: 2851 reactions and 317 genes (part 14 of 16).

reaction | equation | compartment | EC | gene rule | PMID
HMR 0384 | 13Z,16Z,19Z-Docosatrienoic Acid [extracellular space] => 13Z,16Z,19Z-Docosatrienoic Acid [cytosol] | several | - | (SLC27A4) or (SLC27A3) or (FABP4) or (FABP1) or (FABP2) or (FABP3) or (FABP5) or (FABP6) or (FABP7) or (SLC27A6) or (SLC27A1) or (FABP9) or (FABP12) or (CD36) | -
HMR 0387 | H2O [cytosol] + ATP [cytosol] + 13Z,16Z,19Z-Docosatrienoic Acid [cytosol] => H+ [cytosol] + ADP [cytosol] + Orthophosphate [cytosol] + 13Z,16Z,19Z-Docosatrienoic Acid [extracellular space] | several | - | ABCA1 | -
HMR 0232 | 7Z-Hexadecenoic Acid [extracellular space] => 7Z-Hexadecenoic Acid [cytosol] | several | - | (SLC27A4) or (SLC27A3) or (FABP4) or (FABP1) or (FABP2) or (FABP3) or (FABP5) or (FABP6) or (FABP7) or (SLC27A6) or (SLC27A1) or (FABP9) or (FABP12) or (CD36) | -
HMR 0235 | H2O [cytosol] + ATP [cytosol] + 7Z-Hexadecenoic Acid [cytosol] => H+ [cytosol] + ADP [cytosol] + Orthophosphate [cytosol] + 7Z-Hexadecenoic Acid [extracellular space] | several | - | ABCA1 | -
HMR 0300 | 8Z,11Z-Eicosadienoic Acid [extracellular space] => 8Z,11Z-Eicosadienoic Acid [cytosol] | several | - | (SLC27A4) or (SLC27A3) or (FABP4) or (FABP1) or (FABP2) or (FABP3) or (FABP5) or (FABP6) or (FABP7) or (SLC27A6) or (SLC27A1) or (FABP9) or (FABP12) or (CD36) | -
HMR 0303 | H2O [cytosol] + ATP [cytosol] + 8Z,11Z-Eicosadienoic Acid [cytosol] => H+ [cytosol] + ADP [cytosol] + Orthophosphate [cytosol] + 8Z,11Z-Eicosadienoic Acid [extracellular space] | several | - | ABCA1 | -
HMR 0296 | 9Z-Eicosenoic Acid [extracellular space] => 9Z-Eicosenoic Acid [cytosol] | several | - | (SLC27A4) or (SLC27A3) or (FABP4) or (FABP1) or (FABP2) or (FABP3) or (FABP5) or (FABP6) or (FABP7) or (SLC27A6) or (SLC27A1) or (FABP9) or (FABP12) or (CD36) | -
HMR 0299 | H2O [cytosol] + ATP [cytosol] + 9Z-Eicosenoic Acid [cytosol] => H+ [cytosol] + ADP [cytosol] + Orthophosphate [cytosol] + 9Z-Eicosenoic Acid [extracellular space] | several | - | ABCA1 | -
HMR 0244 | 9Z-Heptadecenoic Acid [extracellular space] => 9Z-Heptadecenoic Acid [cytosol] | several | - | (SLC27A4) or (SLC27A3) or (FABP4) or (FABP1) or (FABP2) or (FABP3) or (FABP5) or (FABP6) or (FABP7) or (SLC27A6) or (SLC27A1) or (FABP9) or (FABP12) or (CD36) | -
HMR 0247 | H2O [cytosol] + ATP [cytosol] + 9Z-Heptadecenoic Acid [cytosol] => H+ [cytosol] + ADP [cytosol] + Orthophosphate [cytosol] + 9Z-Heptadecenoic Acid [extracellular space] | several | - | ABCA1 | -
HMR 0322 | 11Z-Docosenoic Acid [extracellular space] => 11Z-Docosenoic Acid [cytosol] | several | - | (SLC27A4) or (SLC27A3) or (FABP4) or (FABP1) or (FABP2) or (FABP3) or (FABP5) or (FABP6) or (FABP7) or (SLC27A6) or (SLC27A1) or (FABP9) or (FABP12) or (CD36) | -
HMR 0325 | H2O [cytosol] + ATP [cytosol] + 11Z-Docosenoic Acid [cytosol] => H+ [cytosol] + ADP [cytosol] + Orthophosphate [cytosol] + 11Z-Docosenoic Acid [extracellular space] | several | - | ABCA1 | -
HMR 0308 | Heneicosanoic Acid [extracellular space] => Heneicosanoic Acid [cytosol] | several | - | (SLC27A4) or (SLC27A3) or (FABP4) or (FABP1) or (FABP2) or (FABP3) or (FABP5) or (FABP6) or (FABP7) or (SLC27A6) or (SLC27A1) or (FABP9) or (FABP12) or (CD36) | -
HMR 0311 | H2O [cytosol] + ATP [cytosol] + Heneicosanoic Acid [cytosol] => H+ [cytosol] + ADP [cytosol] + Orthophosphate [cytosol] + Heneicosanoic Acid [extracellular space] | several | - | ABCA1 | -
HMR 0304 | 5Z,8Z,11Z-Eicosatrienoic Acid [extracellular space] => 5Z,8Z,11Z-Eicosatrienoic Acid [cytosol] | several | - | (SLC27A4) or (SLC27A3) or (FABP4) or (FABP1) or (FABP2) or (FABP3) or (FABP5) or (FABP6) or (FABP7) or (SLC27A6) or (SLC27A1) or (FABP9) or (FABP12) or (CD36) | -
HMR 0307 | H2O [cytosol] + ATP [cytosol] + 5Z,8Z,11Z-Eicosatrienoic Acid [cytosol] => H+ [cytosol] + ADP [cytosol] + Orthophosphate [cytosol] + 5Z,8Z,11Z-Eicosatrienoic Acid [extracellular space] | several | - | ABCA1 | -
HMR 0278 | Nonadecanoic Acid [extracellular space] => Nonadecanoic Acid [cytosol] | several | - | (SLC27A4) or (SLC27A3) or (FABP4) or (FABP1) or (FABP2) or (FABP3) or (FABP5) or (FABP6) or (FABP7) or (SLC27A6) or (SLC27A1) or (FABP9) or (FABP12) or (CD36) | -
HMR 0281 | H2O [cytosol] + ATP [cytosol] + Nonadecanoic Acid [cytosol] => H+ [cytosol] + ADP [cytosol] + Orthophosphate [cytosol] + Nonadecanoic Acid [extracellular space] | several | - | ABCA1 | -
HMR 0208 | 5Z-Tetradecenoic Acid [extracellular space] => 5Z-Tetradecenoic Acid [cytosol] | several | - | (SLC27A4) or (SLC27A3) or (FABP4) or (FABP1) or (FABP2) or (FABP3) or (FABP5) or (FABP6) or (FABP7) or (SLC27A6) or (SLC27A1) or (FABP9) or (FABP12) or (CD36) | -
HMR 0211 | H2O [cytosol] + ATP [cytosol] + 5Z-Tetradecenoic Acid [cytosol] => H+ [cytosol] + ADP [cytosol] + Orthophosphate [cytosol] + 5Z-Tetradecenoic Acid [extracellular space] | several | - | ABCA1 | -
HMR 0326 | Tricosanoic Acid [extracellular space] => Tricosanoic Acid [cytosol] | several | - | (SLC27A4) or (SLC27A3) or (FABP4) or (FABP1) or (FABP2) or (FABP3) or (FABP5) or (FABP6) or (FABP7) or (SLC27A6) or (SLC27A1) or (FABP9) or (FABP12) or (CD36) | -
HMR 0329 | H2O [cytosol] + ATP [cytosol] + Tricosanoic Acid [cytosol] => H+ [cytosol] + ADP [cytosol] + Orthophosphate [cytosol] + Tricosanoic Acid [extracellular space] | several | - | ABCA1 | -
HMR 0191 | Tridecanoic Acid [extracellular space] => Tridecanoic Acid [cytosol] | several | - | (SLC27A4) or (SLC27A3) or (FABP4) or (FABP1) or (FABP2) or (FABP3) or (FABP5) or (FABP6) or (FABP7) or (SLC27A6) or (SLC27A1) or (FABP9) or (FABP12) or (CD36) | -
HMR 0194 | H2O [cytosol] + ATP [cytosol] + Tridecanoic Acid [cytosol] => H+ [cytosol] + ADP [cytosol] + Orthophosphate [cytosol] + Tridecanoic Acid [extracellular space] | several | - | ABCA1 | -
HMR 0344 | 17Z-Hexacosenoic Acid [extracellular space] => 17Z-Hexacosenoic Acid [cytosol] | several | - | (SLC27A4) or (SLC27A3) or (FABP4) or (FABP1) or (FABP2) or (FABP3) or (FABP5) or (FABP6) or (FABP7) or (SLC27A6) or (SLC27A1) or (FABP9) or (FABP12) or (CD36) | -
HMR 0347 | H2O [cytosol] + ATP [cytosol] + 17Z-Hexacosenoic Acid [cytosol] => H+ [cytosol] + ADP [cytosol] + Orthophosphate [cytosol] + 17Z-Hexacosenoic Acid [extracellular space] | several | - | ABCA1 | -
Fatty Acid Transport via Diffusion | Adrenic Acid [extracellular space] <=> Adrenic Acid [cytosol] | several | - | - | -
Fatty Acid Electroneutral Transport | Sodium [cytosol] + Adrenic Acid [cytosol] <=> Sodium [extracellular space] + Adrenic Acid [extracellular space] | several | - | (SLC27A5) or (SLC27A2) | -
HMR 0415 | H2O [cytosol] + ATP [cytosol] + Adrenic Acid [cytosol] => H+ [cytosol] + ADP [cytosol] + Orthophosphate [cytosol] + Adrenic Acid [extracellular space] | several | - | ABCA1 | -
Fatty Acid Transport via Diffusion | Arachidic Acid [extracellular space] <=> Arachidic Acid [cytosol] | several | - | - | -
Fatty Acid Electroneutral Transport | Sodium [cytosol] + Arachidic Acid [cytosol] <=> Sodium [extracellular space] + Arachidic Acid [extracellular space] | several | - | SLC27A5 | -
Uptake of Arachidate | ATP [cytosol] + CoA [cytosol] + Arachidic Acid [extracellular space] => AMP [cytosol] + Diphosphate [cytosol] + Arachidoyl Coenzyme A [cytosol] | several | - | - | -
HMR 0287 | H2O [cytosol] + ATP [cytosol] + Arachidic Acid [cytosol] => H+ [cytosol] + ADP [cytosol] + Orthophosphate [cytosol] + Arachidic Acid [extracellular space] | several | - | ABCA1 | -
Fatty Acid Transport via Diffusion | Docosapentaenoic Acid [extracellular space] <=> Docosapentaenoic Acid [cytosol] | several | - | - | -
HMR 0367 | H2O [cytosol] + ATP [cytosol] + Docosapentaenoic Acid [cytosol] => H+ [cytosol] + ADP [cytosol] + Orthophosphate [cytosol] + Docosapentaenoic Acid [extracellular space] | several | - | ABCA1 | -
Fatty Acid Transport via Diffusion | Cervonic Acid, C22:6 N-3 [extracellular space] <=> Cervonic Acid, C22:6 N-3 [cytosol] | several | - | - | -
Fatty Acid Electroneutral Transport | Sodium [cytosol] + Cervonic Acid, C22:6 N-3 [cytosol] <=> Sodium [extracellular space] + Cervonic Acid, C22:6 N-3 [extracellular space] | several | - | (SLC27A5) or (SLC27A2) | -
Ce0328Te | Cervonic Acid, C22:6 N-3 [cytosol] <=> Cervonic Acid, C22:6 N-3 [extracellular space] | several | - | - | -
Transport of Docosahexaenoate | H2O [cytosol] + ATP [cytosol] + Cervonic Acid, C22:6 N-3 [cytosol] => H+ [cytosol] + ADP [cytosol] + Orthophosphate [cytosol] + Cervonic Acid, C22:6 N-3 [extracellular space] | several | - | - | -
Fatty Acid Transport via Diffusion | (4Z,7Z,10Z,13Z,16Z)-Docosa-4,7,10,13,16-Pentaenoic Acid [extracellular space] <=> (4Z,7Z,10Z,13Z,16Z)-Docosa-4,7,10,13,16-Pentaenoic Acid [cytosol] | several | - | - | -
HMR 0427 | H2O [cytosol] + ATP [cytosol] + (4Z,7Z,10Z,13Z,16Z)-Docosa-4,7,10,13,16-Pentaenoic Acid [cytosol] => H+ [cytosol] + ADP [cytosol] + Orthophosphate [cytosol] + (4Z,7Z,10Z,13Z,16Z)-Docosa-4,7,10,13,16-Pentaenoic Acid [extracellular space] | several | - | ABCA1 | -
Fatty Acid Transport via Diffusion | Dihomo-Gamma-Linolenate [extracellular space] <=> Dihomo-Gamma-Linolenate [cytosol] | several | - | SLC27A5 | -
ATP-Binding Cassette (ABC) Tcdb:3.A.1.211.1 | H2O [cytosol] + ATP [cytosol] + Dihomo-Gamma-Linolenate [cytosol] => H+ [cytosol] + ADP [cytosol] + Orthophosphate [cytosol] + Dihomo-Gamma-Linolenate [extracellular space] | several | - | ABCA1 | -
Transport of Omega-3-Arachidonic Acid (Diffusion) | Omega-3-Arachidonic Acid [extracellular space] <=> Omega-3-Arachidonic Acid [cytosol] | several | - | - | -
HMR 0359 | H2O [cytosol] + ATP [cytosol] + Omega-3-Arachidonic Acid [cytosol] => H+ [cytosol] + ADP [cytosol] + Orthophosphate [cytosol] + Omega-3-Arachidonic Acid [extracellular space] | several | - | ABCA1 | -
Fatty Acid Transport via Diffusion | (9E)-Octadecenoic Acid [extracellular space] <=> (9E)-Octadecenoic Acid [cytosol] | several | - | SLC27A2 | -
ATP-Binding Cassette (ABC) Tcdb:3.A.1.211.1 | H2O [cytosol] + ATP [cytosol] + (9E)-Octadecenoic Acid [cytosol] => H+ [cytosol] + ADP [cytosol] + Orthophosphate [cytosol] + (9E)-Octadecenoic Acid [extracellular space] | several | - | ABCA1 | -
Fatty Acid Electroneutral Transport | Sodium [cytosol] + Hexadecanoate (N-C16:0) [cytosol] <=> Sodium [extracellular space] + Hexadecanoate (N-C16:0) [extracellular space] | several | - | (SLC27A4) or (SLC27A3) or (SLC27A1) | -
Fatty Acid Transport via Diffusion | Hexadecanoate (N-C16:0) [extracellular space] <=> Hexadecanoate (N-C16:0) [cytosol] | several | - | SLC27A5 | -
ATP-Binding Cassette (ABC) Tcdb:3.A.1.211.1 | H2O [cytosol] + ATP [cytosol] + Hexadecanoate (N-C16:0) [cytosol] => H+ [cytosol] + ADP [cytosol] + Orthophosphate [cytosol] + Hexadecanoate (N-C16:0) [extracellular space] | several | - | ABCA1 | -
Transport of Hexadecanoate | ATP [cytosol] + CoA [cytosol] + Hexadecanoate (N-C16:0) [extracellular space] => AMP [cytosol] + Diphosphate [cytosol] + Palmitoyl Coenzyme A (N-C16:0 Coenzyme A) [cytosol] | several | 6.2.1.3 | SLC27A4 | 12856180
Fatty Acid Transport via Diffusion | Cerotic Acid [extracellular space] <=> Cerotic Acid [cytosol] | several | - | - | -
HMR 0343 | H2O [cytosol] + ATP [cytosol] + Cerotic Acid [cytosol] => H+ [cytosol] + ADP [cytosol] + Orthophosphate [cytosol] + Cerotic Acid [extracellular space] | several | - | ABCA1 | -
Fatty Acid Transport via Diffusion | Margaric Acid [extracellular space] <=> Margaric Acid [cytosol] | several | - | - | -
HMR 0239 | H2O [cytosol] + ATP [cytosol] + Margaric Acid [cytosol] => H+ [cytosol] + ADP [cytosol] + Orthophosphate [cytosol] + Margaric Acid [extracellular space] | several | - | ABCA1 | -
Fatty Acid Electroneutral Transport | Sodium [cytosol] + Lignocerate [cytosol] <=> Sodium [extracellular space] + Lignocerate [extracellular space] | several | - | (SLC27A5) or (SLC27A2) | -
Fatty Acid Transport via Diffusion | Lignocerate [extracellular space] <=> Lignocerate [cytosol] | several | - | SLC27A2 | -
ATP-Binding Cassette (ABC) Tcdb:3.A.1.211.1 | H2O [cytosol] + ATP [cytosol] + Lignocerate [cytosol] => H+ [cytosol] + ADP [cytosol] + Orthophosphate [cytosol] + Lignocerate [extracellular space] | several | - | ABCA1 | -
Lignocerate Transport by FATP | ATP [cytosol] + CoA [cytosol] + Lignocerate [extracellular space] => AMP [cytosol] + Diphosphate [cytosol] + Tetracosanoyl Coenzyme A [cytosol] | several | - | (SLC27A2) or (SLC27A1) | -
Fatty Acid Transport via Diffusion | Linoelaidic Acid (All Trans C18:2) [extracellular space] <=> Linoelaidic Acid (All Trans C18:2) [cytosol] | several | - | - | -
HMR 0277 | H2O [cytosol] + ATP [cytosol] + Linoelaidic Acid (All Trans C18:2) [cytosol] => H+ [cytosol] + ADP [cytosol] + Orthophosphate [cytosol] + Linoelaidic Acid (All Trans C18:2) [extracellular space] | several | - | ABCA1 | -
Linoleic Acid (N-C18:2) Transport in via Diffusion | Linoleate [extracellular space] <=> Linoleate [cytosol] | several | - | SLC27A5 | -
ATP-Binding Cassette (ABC) Tcdb:3.A.1.211.1 | H2O [cytosol] + ATP [cytosol] + Linoleate [cytosol] => H+ [cytosol] + ADP [cytosol] + Orthophosphate [cytosol] + Linoleate [extracellular space] | several | - | ABCA1 | -
Uptake of Linoleic Acid | ATP [cytosol] + CoA [cytosol] + Linoleate [extracellular space] => AMP [cytosol] + Diphosphate [cytosol] + Linoleic Coenzyme A [cytosol] | several | - | SLC27A4 | 12856180
HMR 0017 | Smcfa-Blood-Pool => 0.125 Octanoate (N-C8:0) + 0.125 Decanoate (N-C10:0) + 0.125 Butyrate + 0.125 Nonanoic Acid + 0.125 Heptylic Acid + 0.125 Undecylic Acid + 0.125 Valeric Acid + 0.125 Caproic Acid | extracellular space | - | - | -
HMR 0176 | Nonanoic Acid [extracellular space] <=> Nonanoic Acid [cytosol] | several | - | (SLC27A4) or (SLC27A3) or (FABP4) or (FABP1) or (FABP2) or (FABP3) or (FABP5) or (FABP6) or (FABP7) or (SLC27A6) or (SLC27A1) or (FABP9) or (FABP12) or (CD36) | -
HMR 0170 | Heptylic Acid [extracellular space] <=> Heptylic Acid [cytosol] | several | - | (SLC27A4) or (SLC27A3) or (FABP4) or (FABP1) or (FABP2) or (FABP3) or (FABP5) or (FABP6) or (FABP7) or (SLC27A6) or (SLC27A1) or (FABP9) or (FABP12) or (CD36) | -
HMR 0183 | Undecylic Acid [extracellular space] <=> Undecylic Acid [cytosol] | several | - | (SLC27A4) or (SLC27A3) or (FABP4) or (FABP1) or (FABP2) or (FABP3) or (FABP5) or (FABP6) or (FABP7) or (SLC27A6) or (SLC27A1) or (FABP9) or (FABP12) or (CD36) | -
HMR 0164 | Valeric Acid [extracellular space] <=> Valeric Acid [cytosol] | several | - | (SLC27A4) or (SLC27A3) or (FABP4) or (FABP1) or (FABP2) or (FABP3) or (FABP5) or (FABP6) or (FABP7) or (SLC27A6) or (SLC27A1) or (FABP9) or (FABP12) or (CD36) | -
HMR 0167 | Caproic Acid [extracellular space] <=> Caproic Acid [cytosol] | several | - | (SLC27A4) or (SLC27A3) or (FABP4) or (FABP1) or (FABP2) or (FABP3) or (FABP5) or (FABP6) or (FABP7) or (SLC27A6) or (SLC27A1) or (FABP9) or (FABP12) or (CD36) | -
Octanoate Transport via Diffusion | Octanoate (N-C8:0) [extracellular space] <=> Octanoate (N-C8:0) [cytosol] | several | - | - | -
Transport of Octanoate (Octanoic Acid, Caprylate), Extracellular | Octanoate (N-C8:0) [cytosol] <=> Octanoate (N-C8:0) [extracellular space] | several | - | - | -
HMR_0029 | Activation-PPARA [cytosol] => Activation-PPARA [extracellular space] | several | - | (APOA5) or (CCN2) or (AGT) or (ABCA1) or (APOA1) or (APOA2) or (ANGPTL4) or (ABCB4) or (CD36) | -
HMR 0317 | H2O [cytosol] + ATP [cytosol] + Docosanoic Acid [cytosol] => H+ [cytosol] + ADP [cytosol] + Orthophosphate [cytosol] + Docosanoic Acid [extracellular space] | several | - | ABCA1 | -
HMR 0321 | H2O [cytosol] + ATP [cytosol] + 13-Docosenoate [cytosol] => H+ [cytosol] + ADP [cytosol] + Orthophosphate [cytosol] + 13-Docosenoate [extracellular space] | several | - | ABCA1 | -
HMR_0470 | H2O [cytosol] + ATP [cytosol] + Bile-Pc-Pool [cytosol] => H+ [cytosol] + ADP [cytosol] + Orthophosphate [cytosol] + Bile-Pc-Pool [extracellular space] | several | - | ABCB4 | -
HMR 0770 | D-Glucosyl-N-Acylsphingosine [cytosol] <=> D-Glucosyl-N-Acylsphingosine [extracellular space] | several | - | GLTP | -
Endocytosis of Glucosylceramide | H2O [Golgi apparatus] + ATP [Golgi apparatus] + D-Glucosyl-N-Acylsphingosine [extracellular space] => H+ [Golgi apparatus] + D-Glucosyl-N-Acylsphingosine [Golgi apparatus] + Orthophosphate [Golgi apparatus] + ADP [Golgi apparatus] | several | - | - | -
Vesicle Transport of Glucosylceramide from Golgi to Extracellular | D-Glucosyl-N-Acylsphingosine [Golgi apparatus] => D-Glucosyl-N-Acylsphingosine [extracellular space] | several | - | - | -
Endocytosis of Glucosylceramide | H2O [lysosome] + ATP [lysosome] + D-Glucosyl-N-Acylsphingosine [extracellular space] => Orthophosphate [lysosome] + H+ [lysosome] + D-Glucosyl-N-Acylsphingosine [lysosome] + ADP [lysosome] | several | - | - | -
HMR 1897 | H2O [endoplasmic reticulum] + ATP [endoplasmic reticulum] + Mono(Glucosyluronic Acid)Bilirubin [endoplasmic reticulum] => ADP [endoplasmic reticulum] + Mono(Glucosyluronic Acid)Bilirubin [extracellular space] + H+ [endoplasmic reticulum] + Orthophosphate [endoplasmic reticulum] | several | - | (ABCC2) or (ABCC1) | -
HMR_4938 | 3 Sodium [extracellular space] + Succinate [extracellular space] => 3 Sodium [cytosol] + Succinate [cytosol] | several | - | SLC13A3 | -
HMR_5231 | LPL [cytosol] <=> LPL [extracellular space] | several | - | - | -
HMR_5232 | HDL-Remnant (High-Density Lipoprotein) [extracellular space] => HDL-Remnant (High-Density Lipoprotein) [lysosome] | several | - | - | -
HMR_5236 | HDL (High-Density Lipoprotein) [endoplasmic reticulum] => HDL (High-Density Lipoprotein) [extracellular space] | several | - | - | -
HMR_5237 | LDL-Remnant (Low-Density Lipoprotein) [extracellular space] => LDL-Remnant (Low-Density Lipoprotein) [lysosome] | several | - | - | -
HMR_5240 | LDL (Low-Density Lipoprotein) [endoplasmic reticulum] => LDL (Low-Density Lipoprotein) [extracellular space] | several | - | - | -
HMR_5246 | Chylomicron-Remnant [extracellular space] => Chylomicron-Remnant [lysosome] | several | - | LDLR | -
HMR_5996 | 3 Sodium [extracellular space] + Citrate [extracellular space] => 3 Sodium [cytosol] + Citrate [cytosol] | several | - | (SLC13A3) or (SLC7A6) | -
HMR 6359 | 2 Sodium [extracellular space] + Deoxyguanosine [extracellular space] => 2 Sodium [cytosol] + Deoxyguanosine [cytosol] | several | - | SLC28A3 | -
HMR 6362 | 2 Sodium [extracellular space] + Deoxyuridine [extracellular space] => 2 Sodium [cytosol] + Deoxyuridine [cytosol] | several | - | SLC28A3 | -
HMR 6363 | 2 Sodium [extracellular space] + 2-Deoxyadenosine [extracellular space] => 2 Sodium [cytosol] + 2-Deoxyadenosine [cytosol] | several | - | SLC28A3 | -
HMR 6364 | 2 Sodium [extracellular space] + Deoxycytidine [extracellular space] => 2 Sodium [cytosol] + Deoxycytidine [cytosol] | several | - | SLC28A3 | -
HMR 6365 | 2 Sodium [extracellular space] + Deoxyinosine [extracellular space] => 2 Sodium [cytosol] + Deoxyinosine [cytosol] | several | - | SLC28A3 | -
HMR_6439 | Gama-Tocotrienol [extracellular space] => Gama-Tocotrienol [cytosol] | several | - | - | -
HMR_6991 | Nitrite [cytosol] <=> Nitrite [extracellular space] | several | - | - | -
HMR_7109 | Benzpyrene [extracellular space] => Benzpyrene [cytosol] | several | - | - | -
HMR_7115 | Trichloroethene [extracellular space] => Trichloroethene [cytosol] | several | - | - | -
HMR_7117 | Bromobenzene [extracellular space] => Bromobenzene [cytosol] | several | - | - | -
HMR_7119 | 7,12-Dimethylbenz[A]Anthracene [extracellular space] => 7,12-Dimethylbenz[A]Anthracene [cytosol] | several | - | - | -
HMR_7121 | 4-(N-Nitrosomethylamino)-1-(3-Pyridyl)-1-Butanone [extracellular space] => 4-(N-Nitrosomethylamino)-1-(3-Pyridyl)-1-Butanone [cytosol] | several | - | - | -
HMR_7123 | 1-Nitronaphthalene [extracellular space] => 1-Nitronaphthalene [cytosol] | several | - | - | -
HMR_7125 | 1,1-Dichloroethylene [extracellular space] => 1,1-Dichloroethylene [cytosol] | several | - | - | -
HMR_7127 | 1,2-Dibromoethane [extracellular space] => 1,2-Dibromoethane [cytosol] | several | - | - | -
HMR_7660 | Apoc-Lysine [cytosol] <=> Apoc-Lysine [extracellular space] | several | - | - | -
HMR 7898 | Iinosine-5'-Triphosphate [cytosol] <=> Iinosine-5'-Triphosphate [extracellular space] | several | - | - | -
HMR 7900 | Deoxyinosine-5'-Triphosphate [cytosol] <=> Deoxyinosine-5'-Triphosphate [extracellular space] | several | - | - | -
HMR_7901 | Hemoglobin [cytosol] <=> Hemoglobin [extracellular space] | several | - | - | -
HMR 7906 | Dihydroneopterin [cytosol] <=> Dihydroneopterin [extracellular space] | several | - | - | -
HMR 8023 | Peptidyl-L-Lysine [cytosol] <=> Peptidyl-L-Lysine [extracellular space] | several | - | - | -
HMR 8056 | Hydroxy Nifedipine [cytosol] <=> Hydroxy Nifedipine [extracellular space] | several | - | - | -
HMR 8374 | Chitin [cytosol] <=> Chitin [extracellular space] | several | - | - | -
HMR 8567 | Maltodecaose [cytosol] <=> Maltodecaose [extracellular space] | several | - | - | -
HMR_8798 | Phenylacetylglycine [cytosol] <=> Phenylacetylglycine [extracellular space] | several | - | - | -
HMR_8877 | 2 Sodium [extracellular space] + D-Galactose [extracellular space] => 2 Sodium [cytosol] + D-Galactose [cytosol] | several | - | SLC5A1 | -
HMR_9173 | Xanthosine 5'-Triphosphate [cytosol] <=> Xanthosine 5'-Triphosphate [extracellular space] | several | - | - | -
HMR 9175 | Itaconic Acid [cytosol] <=> Itaconic Acid [extracellular space] | several | - | - | -
HMR_9183 | Adenosine Diphosphoglucose [cytosol] <=> Adenosine Diphosphoglucose [extracellular space] | several | - | - | -
HMR 9184 | Adenosine-5'-Diphosphate-D-Mannose [cytosol] <=> Adenosine-5'-Diphosphate-D-Mannose [extracellular space] | several | - | - | -
HMR 9185 | D-Ribulose [cytosol] <=> D-Ribulose [extracellular space] | several | - | - | -
HMR 9187 | D-Glucose 1,6-Bisphosphate [cytosol] <=> D-Glucose 1,6-Bisphosphate [extracellular space] | several | - | - | -
HMR 9188 | Hyodesoxycholic Acid [cytosol] <=> Hyodesoxycholic Acid [extracellular space] | several | - | - | -
HMR 9189 | Glycodeoxycholic Acid [cytosol] <=> Glycodeoxycholic Acid [extracellular space] | several | - | - | -
HMR 9191 | D-Serine [extracellular space] => D-Serine [cytosol] | several | - | (SLC7A10) or (SLC3A2) | -
HMR_9585 | H+ [cytosol] + Quinidine [extracellular space] => H+ [extracellular space] + Quinidine [cytosol] | several | - | SLC67A1 | -
HMR_9586 | Magnesium [extracellular space] => Magnesium [cytosol] | several | - | (SLC41A1) or (SLC41A2) | -
HMR_9587 | Cu2+ [extracellular space] => Cu2+ [cytosol] | several | - | SLC31A1 | -
HMR 9608 | 2 Sodium [extracellular space] + Lipoate [extracellular space] => 2 Sodium [cytosol] + Lipoate [cytosol] | several | - | SLC5A6 | -
Na+/succinate symporter | Sodium [extracellular space] + Succinate [extracellular space] => Sodium [cytosol] + Succinate [cytosol] | several | - | SLC13A2 | -
HMR 9619 | H+ [extracellular space] + Creatinine [extracellular space] => H+ [cytosol] + Creatinine [cytosol] | several | - | (SLC47A2) or (SLC47A1) | -
HMR 9621 | Sodium [extracellular space] + Sulfotaurolithocholate [extracellular space] => Sodium [cytosol] + Sulfotaurolithocholate [cytosol] | several | - | SLC10A6 | -
HMR 9635 | Glycophosphatidylinositol (Gpi) Signal Sequence (C-Terminal Peptide) [cytosol] <=> Glycophosphatidylinositol (Gpi) Signal Sequence (C-Terminal Peptide) [extracellular space] | several | - | - | -
HMR_9637 | 5'-Deoxyadenosine [cytosol] <=> 5'-Deoxyadenosine [extracellular space] | several | - | - | -
HMR 9638 | 4-Aminobutanal [cytosol] <=> 4-Aminobutanal [extracellular space] | several | - | - | -
HMR 9639 | Alloxan [cytosol] <=> Alloxan [extracellular space] | several | - | - | -
HMR 9640 | Galactosyl Glucosyl Ceramide [cytosol] <=> Galactosyl Glucosyl Ceramide [extracellular space] | several | - | - | -
Lactosylceramide Endocytosis | Galactosyl Glucosyl Ceramide [extracellular space] => Galactosyl Glucosyl Ceramide [Golgi apparatus] | several | - | - | -
Lactosylceramide Endocytosis | Galactosyl Glucosyl Ceramide [extracellular space] => Galactosyl Glucosyl Ceramide [lysosome] | several | - | - | -
HMR 9642 | Adenosine-5'-Diphosphate-D-Ribose 2-Phosphate [cytosol] <=> Adenosine-5'-Diphosphate-D-Ribose 2-Phosphate [extracellular space] | several | - | - | -
HMR 9644 | (Gal)4 (Glc)1 (GlcNAc)3 (LFuc)2 (Cer)1 [cytosol] <=> (Gal)4 (Glc)1 (GlcNAc)3 (LFuc)2 (Cer)1 [extracellular space] | several | - | - | -
HMR 9647 | V3(Neuac)2-Gb5Cer ((Gal)3 (GalNAc)1 (Glc)1 (Neu5Ac)2 (Cer)1) [cytosol] <=> V3(Neuac)2-Gb5Cer ((Gal)3 (GalNAc)1 (Glc)1 (Neu5Ac)2 (Cer)1) [extracellular space] | several | - | - | -
HMR 9648 | ((N-Acetyl-D-Glucosaminyl)5-(Alpha-D-Mannosyl)2-Beta-D-Mannosyl-Diacetylchitobiosyl)-L-Asparagine (Protein) [cytosol] <=> ((N-Acetyl-D-Glucosaminyl)5-(Alpha-D-Mannosyl)2-Beta-D-Mannosyl-Diacetylchitobiosyl)-L-Asparagine (Protein) [extracellular space] | several | - | - | -
HMR 9652 | Homovanillate [cytosol] => Homovanillate [extracellular space] | several | - | - | -
HMR_9653 | Deacylated-Glycophosphatidylinositol (Gpi)-Anchored Protein [cytosol] <=> Deacylated-Glycophosphatidylinositol (Gpi)-Anchored Protein [extracellular space] | several | - | - | -
HMR_9654 | Deacylated-(Phosphoethanolaminyl-Dimannosyl),(Phosphoethanolaminyl)-Mannosyl-Glucosaminyl-Acylphosphatidylinositol [cytosol] <=> Deacylated-(Phosphoethanolaminyl-Dimannosyl),(Phosphoethanolaminyl)-Mannosyl-Glucosaminyl-Acylphosphatidylinositol [extracellular space] | several | - | - | -
HMR 9656 | 4 Hydroxy Retinoic Acid [cytosol] <=> 4 Hydroxy Retinoic Acid [extracellular space] | several | - | - | -
HMR 9657 | 2-Keto-3-Deoxy-D-Glycero-D-Galactononic Acid [cytosol] <=> 2-Keto-3-Deoxy-D-Glycero-D-Galactononic Acid [extracellular space] | several | - | - | -
HMR 9658 | M3Gacpail Prot Heparan Sulfate [cytosol] <=> M3Gacpail Prot Heparan Sulfate [extracellular space] | several | - | - | -
HMR_9659 | Eumelanin [cytosol] <=> Eumelanin [extracellular space] | several | - | - | -
HMR 9663 | ({[(mannosyl),(phosphoethanolaminyl)]-dimannosyl},{phosphoethanolaminyl})-mannosyl-glucosaminyl-acylphosphatidylinositol-Protein (M4B) [cytosol] <=> ({[(mannosyl),(phosphoethanolaminyl)]-dimannosyl},{phosphoethanolaminyl})-mannosyl-glucosaminyl-acylphosphatidylinositol-Protein (M4B) [extracellular space] | several | - | - | -
HMR 9720 | Dolichol, Human Liver Homolog [cytosol] => Dolichol, Human Liver Homolog [extracellular space] | several | - | - | -
HMR_9728 | Glycogen [cytosol] <=> Glycogen [extracellular space] | several | - | - | -
HMR_9731 | Glycophosphatidylinositol (Gpi)-Anchored Protein Precursor [cytosol] <=> Glycophosphatidylinositol (Gpi)-Anchored Protein Precursor [extracellular space] | several | - | - | -
Glucuronidated bile acid excretion (CA-24G) | H2O [cytosol] + ATP [cytosol] + Cholic acid-24glucuronide, CA-24G [cytosol] => H+ [cytosol] + ADP [cytosol] + Orthophosphate [cytosol] + Cholic acid-24glucuronide, CA-24G [extracellular space] | several | - | (ABCC2) or (ABCC3) or (ABCG2) | -
Glucuronidated Compound Transport (CA-24G) | Cholic acid-24glucuronide, CA-24G [cytosol] <=> Cholic acid-24glucuronide, CA-24G [endoplasmic reticulum] | several | - | - | -
Glucuronidated bile acid excretion (CDCA-24G) | H2O [cytosol] + ATP [cytosol] + Chenodeoxycholic acid-24glucuronide, CDCA-24G [cytosol] => H+ [cytosol] + ADP [cytosol] + Orthophosphate [cytosol] + Chenodeoxycholic acid-24glucuronide, CDCA-24G [extracellular space] | several | - | (ABCC2) or (ABCB11) or (ABCC3) or (ABCG2) | -
Glucuronidated Compound Transport (CDCA-24G) | Chenodeoxycholic acid-24glucuronide, CDCA-24G [cytosol] <=> Chenodeoxycholic acid-24glucuronide, CDCA-24G [endoplasmic reticulum] | several | - | - | -
Glucuronidated bile acid excretion (CDCA-3G) | H2O [cytosol] + ATP [cytosol] + Chenodeoxycholic acid-3glucuronide, CDCA-3G [cytosol] => H+ [cytosol] + ADP [cytosol] + Orthophosphate [cytosol] + Chenodeoxycholic acid-3glucuronide, CDCA-3G [extracellular space] | several | - | (ABCC2) or (ABCB11) or (ABCC3) or (ABCG2) | -
Glucuronidated Compound Transport (CDCA-3G) | Chenodeoxycholic acid-3glucuronide, CDCA-3G [cytosol] <=> Chenodeoxycholic acid-3glucuronide, CDCA-3G [endoplasmic reticulum] | several | - | - | -
Glucuronidated bile acid excretion (DCA-24g) | H2O [cytosol] + ATP [cytosol] + Deoxycholic acid-24glucuronide, CDA-24G [cytosol] => H+ [cytosol] + ADP [cytosol] + Orthophosphate [cytosol] + Deoxycholic acid-24glucuronide, CDA-24G [extracellular space] | several | - | (ABCC2) or (ABCB11) or (ABCC3) or (ABCG2) | -
Glucuronidated Compound Transport (DCA-24g) | Deoxycholic acid-24glucuronide, CDA-24G [cytosol] <=> Deoxycholic acid-24glucuronide, CDA-24G [endoplasmic reticulum] | several | - | - | -
Glucuronidated bile acid excretion (DCA-3G) | H2O [cytosol] + ATP [cytosol] + Deoxycholic acid-3glucuronide, CDA-3G [cytosol] => H+ [cytosol] + ADP [cytosol] + Orthophosphate [cytosol] + Deoxycholic acid-3glucuronide, CDA-3G [extracellular space] | several | - | (ABCC2) or (ABCB11) or (ABCC3) or (ABCG2) | -
Glucuronidated Compound Transport (DCA-3G) | Deoxycholic acid-3glucuronide, CDA-3G [cytosol] <=> Deoxycholic acid-3glucuronide, CDA-3G [endoplasmic reticulum] | several | - | - | -
Glucuronidated bile acid excretion (HCA-24G) | H2O [cytosol] + ATP [cytosol] + Hyocholic acid-24glucuronide, HCA-24G [cytosol] => H+ [cytosol] + ADP [cytosol] + Orthophosphate [cytosol] + Hyocholic acid-24glucuronide, HCA-24G [extracellular space] | several | - | (ABCC2) or (ABCB11) or (ABCC3) or (ABCG2) | -
Glucuronidated Compound Transport (HCA-24G) | Hyocholic acid-24glucuronide, HCA-24G [cytosol] <=> Hyocholic acid-24glucuronide, HCA-24G [endoplasmic reticulum] | several | - | - | -
Glucuronidated bile acid excretion (HCA-6G) | H2O [cytosol] + ATP [cytosol] + Hyocholic acid-6glucuronide, HCA-6G [cytosol] => H+ [cytosol] + ADP [cytosol] + Orthophosphate [cytosol] + Hyocholic acid-6glucuronide, HCA-6G [extracellular space] | several | - | (ABCC2) or (ABCB11) or (ABCC3) or (ABCG2) | -
Glucuronidated Compound Transport (HCA-6G) | Hyocholic acid-6glucuronide, HCA-6G [cytosol] <=> Hyocholic acid-6glucuronide, HCA-6G [endoplasmic reticulum] | several | - | - | -
Glucuronidated bile acid excretion (HDCA-24G) | H2O [cytosol] + ATP [cytosol] + Hyodeoxycholic acid-24glucuronide, HDCA-24G [cytosol] => H+ [cytosol] + ADP [cytosol] + Orthophosphate [cytosol] + Hyodeoxycholic acid-24glucuronide, HDCA-24G [extracellular space] | several | - | (ABCC2) or (ABCB11) or (ABCC3) or (ABCG2) | -
Glucuronidated Compound Transport (HDCA-24G) | Hyodeoxycholic acid-24glucuronide, HDCA-24G [cytosol] <=> Hyodeoxycholic acid-24glucuronide, HDCA-24G [endoplasmic reticulum] | several | - | - | -
Glucuronidated bile acid excretion (HDCA-6G) | H2O [cytosol] + ATP [cytosol] + Hyodeoxycholic acid-6glucuronide, HDCA-6G [cytosol] => H+ [cytosol] + ADP [cytosol] + Orthophosphate [cytosol] + Hyodeoxycholic acid-6glucuronide, HDCA-6G [extracellular space] | several | - | (ABCC2) or (ABCB11) or (ABCC3) or (ABCG2) | -
Glucuronidated Compound Transport (HDCA-6G) | Hyodeoxycholic acid-6glucuronide, HDCA-6G [cytosol] <=> Hyodeoxycholic acid-6glucuronide, HDCA-6G [endoplasmic reticulum] | several | - | - | -
Glucuronidated bile acid excretion (LCA-24G) | H2O [cytosol] + ATP [cytosol] + Lithocholic acid-24glucuronide, CDCA-24G [cytosol] => H+ [cytosol] + ADP [cytosol] + Orthophosphate [cytosol] + Lithocholic acid-24glucuronide, CDCA-24G [extracellular space] | several | - | (ABCC2) or (ABCB11) or (ABCC3) or (ABCG2) | -
Glucuronidated Compound Transport (LCA-24G) | Lithocholic acid-24glucuronide, CDCA-24G [cytosol] <=> Lithocholic acid-24glucuronide, CDCA-24G [endoplasmic reticulum] | several | - | - | -
Glucuronidated bile acid excretion (LCA-3G) | H2O [cytosol] + ATP [cytosol] + Lithocholic acid-3glucuronide, CDCA-3G [cytosol] => H+ [cytosol] + ADP [cytosol] + Orthophosphate [cytosol] + Lithocholic acid-3glucuronide, CDCA-3G [extracellular space] | several | - | (ABCC2) or (ABCB11) or (ABCC3) or (ABCG2) | -
Glucuronidated Compound Transport (LCA-3G) | Lithocholic acid-3glucuronide, CDCA-3G [cytosol] <=> Lithocholic acid-3glucuronide, CDCA-3G [endoplasmic reticulum] | several | - | - | -
Bile salt transport (hyodeoxycholic acid) | Hyodesoxycholic Acid [cytosol] <=> Hyodesoxycholic Acid [endoplasmic reticulum] | several | - | - | -
1A25HVITD2t | 1-Alpha,25-Dihydroxyvitamin D2 [cytosol] <=> 1-Alpha,25-Dihydroxyvitamin D2 [extracellular space] | several | - | - | -
N1-Methylnicotinamide Transport | H2O [cytosol] + 1-Methylnicotinamide [cytosol] + ATP [cytosol] => H+ [cytosol] + 1-Methylnicotinamide [extracellular space] + ADP [cytosol] + Orthophosphate [cytosol] | several | - | - | -
Transport of 1-Methylnicotinamide | 1-Methylnicotinamide [extracellular space] <=> 1-Methylnicotinamide [cytosol] | several | - | - | -
25-Hydroxyvitamin D2 Transport from Cytoplasm | 25-Hydroxyvitamin D2 [cytosol] => 25-Hydroxyvitamin D2 [extracellular space] | several | - | - | -
25-Hydroxyvitamin D2 Transport in Cytoplasm | 25-Hydroxyvitamin D2 [extracellular space] => 25-Hydroxyvitamin D2 [cytosol] | several | - | - | -
25-Hydroxyvitamin D3 Transport from Cytoplasm | Calcidiol [cytosol] => Calcidiol [extracellular space] | several | - | - | -
Vitamin D Transport by Magalin And Cubulin | Calcidiol [extracellular space] => Calcidiol [cytosol] | several | - | (GC) and (LRP2) and (CUBN) | -
ADPribose Transport | Adenosine-5'-Diphosphate-Ribose [extracellular space] => Adenosine-5'-Diphosphate-Ribose [cytosol] | several | - | CD38 | -
Transport of Adenosine-5'-Diphosphate-Ribose | Adenosine-5'-Diphosphate-Ribose [cytosol] <=> Adenosine-5'-Diphosphate-Ribose [extracellular space] | several | - | - | -
Adrenaline Secretion via Secretory Vesicle (ATP Driven) | H2O [cytosol] + ATP [cytosol] + Adrenaline [cytosol] => H+ [cytosol] + ADP [cytosol] + Orthophosphate [cytosol] + Adrenaline [extracellular space] | several | - | (SLC18A1) or (SLC18A2) | -
Adrenaline (Epinephrine) Transport, Uniport | Adrenaline [extracellular space] <=> Adrenaline [cytosol] | several | - | - | -
Biotin Reversible Transport via Proton Symport | H+ [extracellular space] + Biotin [extracellular space] <=> H+ [cytosol] + Biotin [cytosol] | several | - | SLC16A1 | -
Release of Biotin Across the Basolatral Membrane | Biotin [cytosol] => Biotin [extracellular space] | several | - | - | 10064315
Biotin Transport via Sodium Symport | H2O [cytosol] + ATP [cytosol] + Sodium [extracellular space] + Biotin [extracellular space] => H+ [cytosol] + ADP [cytosol] + Orthophosphate [cytosol] + Sodium [cytosol] + Biotin [cytosol] | several | - | SLC5A6 | -
Biotin Uptake (Antiport) | H+ [cytosol] + Biotin [extracellular space] => H+ [extracellular space] + Biotin [cytosol] | several | - | SLC19A3 | -
Biotin Transport via Sodium Symport | H2O [cytosol] + ATP [cytosol] + 2 Sodium [extracellular space] + Biotin [extracellular space] => H+ [cytosol] + ADP [cytosol] + Orthophosphate [cytosol] + 2 Sodium [cytosol] + Biotin [cytosol] | several | - | SLC5A6 | -
HMR 9609 | 2 Sodium [extracellular space] + Biotin [extracellular space] => 2 Sodium [cytosol] + Biotin [cytosol] | several | - | SLC5A6 | -
Creatine Transport (Sodium Symport) (2:1) | 2 Sodium [extracellular space] + Creatine [extracellular space] <=> 2 Sodium [cytosol] + Creatine [cytosol] | several | - | (SLC6A10P) or (SLC6A8) | -
Neurotransmitter:Sodium Symporter (Nss) Tcdb:2.A.22.3.4 | Creatine [cytosol] <=> Creatine [extracellular space] | several | - | SLC6A8 | -
Bile Acid Intracellular Transport | Glycochenodeoxycholate [extracellular space] <=> Glycochenodeoxycholate [cytosol] | several | - | - | -
ATP-Binding Cassette (ABC) Tcdb:3.A.1.201.2 | H2O [cytosol] + ATP [cytosol] + Glycochenodeoxycholate [cytosol] => H+ [cytosol] + ADP [cytosol] + Orthophosphate [cytosol] + Glycochenodeoxycholate [extracellular space] | several | - | ABCB11 | -
Active Transport | Glycochenodeoxycholate [extracellular space] + Lepidimoide [extracellular space] => Glycochenodeoxycholate [cytosol] + Lepidimoide [cytosol] | several | - | - | -
Glycoside-Pentoside-Hexuronide (Gph):Cation Symporter Tcdb:2.A.28.1.1 | 2 Sodium [extracellular space] + Glycochenodeoxycholate [extracellular space] => 2 Sodium [cytosol] + Glycochenodeoxycholate [cytosol] | several | - | SLC10A1 | -
Transport of 2, 6 Dimethylheptanoyl Carnitine, Extracellular | 2,6 Dimethylheptanoyl Carnitine [cytosol] <=> 2,6 Dimethylheptanoyl Carnitine [extracellular space] | several | - | - | 9299016
Transport of 2, 6 Dimethylheptanoyl Carnitine | 2,6 Dimethylheptanoyl Carnitine [extracellular space] <=> 2,6 Dimethylheptanoyl Carnitine [cytosol] | several | - | - | -
Fatty Acid Electroneutral Transport | Sodium [cytosol] + Octadecenoate (N-C18:1) [cytosol] <=> Sodium [extracellular space] + Octadecenoate (N-C18:1) [extracellular space] | several | - | SLC27A1 | -
Fatty Acid Transport via Diffusion | Octadecenoate (N-C18:1) [extracellular space] <=> Octadecenoate (N-C18:1) [cytosol] | several | - | SLC27A5 | -
ATP-Binding Cassette (ABC) Tcdb:3.A.1.211.1 | H2O [cytosol] + ATP [cytosol] + Octadecenoate (N-C18:1) [cytosol] => H+ [cytosol] + ADP [cytosol] + Orthophosphate [cytosol] + Octadecenoate (N-C18:1) [extracellular space] | several | - | ABCA1 | -

Subsystem: Transport, extracellular